Alternate Carbon and Nitrogen source, Amines and Polyamines Metabolism in Thermotoga maritima MSB8
Subsystem of Thermotoga_maritima_MSB8_GCF_000008545.1 (wupeng1998/PEAR), a genome-scale metabolic model of Thermotoga maritima MSB8. It holds 3 reactions and 1 gene.
The model file names no subsystems; reactions are grouped by the subsystem or pathway that their identifiers have in BiGG, VMH, KEGG or MetaCyc, so a group may be only a fragment of its pathway.

reaction | equation | compartment | EC | gene rule | PMID
Gamma glutamyl diaminopropane oxidase | Gamma glutamyl diaminopropane + H2O + O2 → Gamma glutamyl beta Aminopropion aldehyde + Hydrogen peroxide + Ammonium | cytosol | - | WP_004080893.1 | -
Gamma glutamyl spermidine oxidase | Gamma glutamyl spermidine + H2O + O2 → 1 3 Diaminopropane C3H12N2 + Gamma-glutamyl-gamma-butyraldehyde + Hydrogen peroxide | cytosol | - | WP_004080893.1 | -
Gamma glutamyl cadaverine oxidase | Gamma glutamyl cadaverine synthase + H2O + O2 → Gamma glutamyl delta Aminopentanal + Hydrogen peroxide + Ammonium | cytosol | - | WP_004080893.1 | -